Fluorobenzoate degradation in Bacillus atrophaeus Detrick 1
Subsystem of AGORA2 Bacillus atrophaeus Detrick 1, a genome-scale metabolic model of Bacillus atrophaeus Detrick 1, version 2.01. It holds 3 reactions and 1 gene.

1. 3-fluorocyclohexadiene-cis,cis-1,2-diol-1-carboxylate:NAD+oxidoreductase (decarboxylating) (3FCHDCOR)
   3-Fluorocyclohexadiene-cis,cis-1,2-diol-1-carboxylate + NAD+ => 3-Fluorocatechol + CO2 + NADH  (cytosol)
   Genes: WP_003327126.1

2. 4-fluorocyclohexadiene-cis,cis-1,2-diol-1-carboxylate:NAD+oxidoreductase (decarboxylating) (4FCHDCOR)
   4-Fluorocyclohexadiene-cis,cis-1,2-diol-1-carboxylate + NAD+ <=> 4-Fluorocatechol + CO2 + NADH  (cytosol)
   Genes: WP_003327126.1

3. 5-Fluorocyclohexadiene-cis,cis-1,2-diol-1-carboxylate:NAD+oxidoreductase (decarboxylating) (5FCHDCOR)
   5-Fluorocyclohexadiene-cis,cis-1,2-diol-1-carboxylate + NAD+ <=> 4-Fluorocatechol + CO2 + NADH  (cytosol)
   Genes: WP_003327126.1